eco_can_v3 (matthewmoore1/Limonene-Project): Lipopolysaccharide Biosynthesis / Recycling
Organism: Escherichia coli str. K-12 substr. MG1655
71 reactions and 56 genes.
The model file names no subsystems; reactions are grouped by the subsystem or pathway that their identifiers have in BiGG, VMH, KEGG or MetaCyc, so a group may be only a fragment of its pathway.

reaction | equation | compartment | EC | gene rule | PMID
enterobacterial common antigen transferase (flippase, cytoplasm to periplasm) | Undecaprenyl-diphospho N-acetylglucosamine-N-acetylmannosaminuronate-N-acetamido-4,6-dideoxy-D-galactose [cytoplasm] -> Undecaprenyl-diphospho N-acetylglucosamine-N-acetylmannosaminuronate-N-acetamido-4,6-dideoxy-D-galactose [periplasm] | several | - | wzxE | -
enterobacterial common antigen polymerase (periplasm) | 2 Undecaprenyl-diphospho N-acetylglucosamine-N-acetylmannosaminuronate-N-acetamido-4,6-dideoxy-D-galactose -> (enterobacterial common antigen)x2 undecaprenyl-diphosphate + H+ + Undecaprenyl diphosphate | periplasm | - | wzyE and wzzE | -
enterobacterial common antigen polymerase (periplasm) | (enterobacterial common antigen)x2 undecaprenyl-diphosphate + Undecaprenyl-diphospho N-acetylglucosamine-N-acetylmannosaminuronate-N-acetamido-4,6-dideoxy-D-galactose -> (enterobacterial common antigen)x3 undecaprenyl-diphosphate + H+ + Undecaprenyl diphosphate | periplasm | - | wzyE and wzzE | -
enterobacterial common antigen polymerase (periplasm) | (enterobacterial common antigen)x3 undecaprenyl-diphosphate + Undecaprenyl-diphospho N-acetylglucosamine-N-acetylmannosaminuronate-N-acetamido-4,6-dideoxy-D-galactose -> (enterobacterial common antigen)x4 undecaprenyl-diphosphate + H+ + Undecaprenyl diphosphate | periplasm | - | wzyE and wzzE | -
enterobacterial common antigen (x4) O-antigen ligase (periplasm) | core oligosaccharide lipid A + (enterobacterial common antigen)x4 undecaprenyl-diphosphate -> (enterobacterial common antigen)x4 core oligosaccharide lipid A + H+ + Undecaprenyl diphosphate | periplasm | - | waaL | -
enterobacterial common antigen (x4) core oligosaccharide lipid A transport via ABC system (periplasm to extracellular) | ATP [cytoplasm] + (enterobacterial common antigen)x4 core oligosaccharide lipid A [periplasm] + H2O [cytoplasm] -> ADP [cytoplasm] + (enterobacterial common antigen)x4 core oligosaccharide lipid A [extracellular] + H+ [cytoplasm] + Phosphate [cytoplasm] | several | - | lptA and lptB and lptC and lptF and lptG | -
Lipid A core kinase (periplasm) | core oligosaccharide lipid A + Undecaprenyl diphosphate -> core oligosaccharide lipid A diphosphate + Undecaprenyl phosphate | periplasm | - | lpxT | -
core oligosaccharide lipid A diphosphate transport via ABC system (periplasm to extracellular) | ATP [cytoplasm] + core oligosaccharide lipid A diphosphate [periplasm] + H2O [cytoplasm] -> ADP [cytoplasm] + core oligosaccharide lipid A diphosphate [extracellular] + H+ [cytoplasm] + Phosphate [cytoplasm] | several | - | lptA and lptB and lptC and lptF and lptG | -
undecaprenyl phosphate transport (cytoplasm to periplasm) | Undecaprenyl phosphate [periplasm] -> Undecaprenyl phosphate [cytoplasm] | several | - | - | -
undecaprenyl phosphate-L-Ara4FN transferase | Undecaprenyl phosphate + uridine 5''-diphospho-{beta}-4-deoxy-4-formamido-L-arabinose -> undecaprenyl phosphate-4-amino-4-formyl-L-arabinose + UDP | cytoplasm | - | arnC | -
undecaprenyl phosphate-L-Ara4FN formylase | H2O + undecaprenyl phosphate-4-amino-4-formyl-L-arabinose -> Formate + undecaprenyl phosphate-4-amino-4-deoxy-L-arabinose | cytoplasm | - | arnD | -
transport (cytoplasm to periplasm) | undecaprenyl phosphate-4-amino-4-deoxy-L-arabinose [cytoplasm] -> undecaprenyl phosphate-4-amino-4-deoxy-L-arabinose [periplasm] | several | - | arnE and arnF | -
4-amino-4-deoxy-L-arabinotransferase (LPS lipid A modification, periplasmic face of membrane)) | core oligosaccharide lipid A + undecaprenyl phosphate-4-amino-4-deoxy-L-arabinose -> 4-Amino-4-deoxy-L-arabinose modified core oligosaccharide lipid A + Undecaprenyl phosphate | periplasm | - | arnT | -
arabinose modified core oligosaccharide lipid A transport via ABC system (periplasm to extracellular) | 4-Amino-4-deoxy-L-arabinose modified core oligosaccharide lipid A [periplasm] + ATP [cytoplasm] + H2O [cytoplasm] -> 4-Amino-4-deoxy-L-arabinose modified core oligosaccharide lipid A [extracellular] + ADP [cytoplasm] + H+ [cytoplasm] + Phosphate [cytoplasm] | several | - | lptA and lptB and lptC and lptF and lptG | -
KDO(2)-lipid IV A transport via ABC system (periplasm to extracellular) | ATP [cytoplasm] + H2O [cytoplasm] + KDO(2)-lipid IV(A) [periplasm] -> ADP [cytoplasm] + H+ [cytoplasm] + KDO(2)-lipid IV(A) [extracellular] + Phosphate [cytoplasm] | several | - | lptA and lptB and lptC and lptF and lptG | -
3-deoxy -D-manno-octulosonic -acid 8-phosphate synthase | D-Arabinose 5-phosphate + H2O + Phosphoenolpyruvate -> 3-Deoxy-D-manno-octulosonate 8-phosphate + Phosphate | cytoplasm | 2.5.1.55 | kdsA | -
3-deoxy-manno-octulosonate-8-phosphatase | H2O + 3-Deoxy-D-manno-octulosonate 8-phosphate -> 3-Deoxy-D-manno-2-octulosonate + Phosphate | cytoplasm | 3.1.3.45 | kdsC | -
3-deoxy-manno-octulosonate cytidylyltransferase | CTP + 3-Deoxy-D-manno-2-octulosonate -> CMP-3-deoxy-D-manno-octulosonate + Diphosphate | cytoplasm | 2.7.7.38 | kdsB | -
3-deoxy-D-manno-octulosonic acid transferase | CMP-3-deoxy-D-manno-octulosonate + 2,3,2'3'-Tetrakis(beta-hydroxymyristoyl)-D-glucosaminyl-1,6-beta-D-glucosamine 1,4'-bisphosphate -> CMP + H+ + KDO-lipid IV(A) | cytoplasm | 2.4.99.12 | waaA | -
3-deoxy-D-manno-octulosonic acid transferase | CMP-3-deoxy-D-manno-octulosonate + KDO-lipid IV(A) -> CMP + H+ + KDO(2)-lipid IV(A) | cytoplasm | 2.4.99.13 | waaA | -
Endotoxin Synthesis (lauroyl transferase) | Dodecanoyl-ACP (n-C12:0ACP) + KDO(2)-lipid IV(A) -> acyl carrier protein + KDO(2)-lipid IV(A) with laurate | cytoplasm | 2.3.1.241 | lpxL | -
UDP-N-acetylglucosamine acyltransferase | (R)-3-Hydroxytetradecanoyl-[acyl-carrier protein] + UDP-N-acetyl-D-glucosamine <-> acyl carrier protein + UDP-3-O-(3-hydroxytetradecanoyl)-N-acetylglucosamine | cytoplasm | 2.3.1.129 | acpP and lpxA | -
UDP-3-O-acetylglucosamine deacetylase | H2O + UDP-3-O-(3-hydroxytetradecanoyl)-N-acetylglucosamine -> Acetate + UDP-3-O-(3-hydroxytetradecanoyl)-D-glucosamine | cytoplasm | 3.5.1.108 | lpxC | -
UDP-3-O-(3-hydroxymyristoyl)glucosamine acyltransferase | (R)-3-Hydroxytetradecanoyl-[acyl-carrier protein] + UDP-3-O-(3-hydroxytetradecanoyl)-D-glucosamine -> acyl carrier protein + H+ + UDP-2,3-bis(3-hydroxytetradecanoyl)glucosamine | cytoplasm | 2.3.1.191 | lpxD | -
Lipid A disaccaride synthase | 2,3-Bis(3-hydroxytetradecanoyl)-beta-D-glucosaminyl 1-phosphate + UDP-2,3-bis(3-hydroxytetradecanoyl)glucosamine -> H+ + Lipid A Disaccharide + UDP | cytoplasm | 2.4.1.182 | lpxB | -
Tetraacyldisaccharide 4'kinase | ATP + Lipid A Disaccharide -> ADP + H+ + 2,3,2'3'-Tetrakis(beta-hydroxymyristoyl)-D-glucosaminyl-1,6-beta-D-glucosamine 1,4'-bisphosphate | cytoplasm | 2.7.1.130 | lpxK | -
UDP-sugar hydrolase | H2O + UDP-2,3-bis(3-hydroxytetradecanoyl)glucosamine -> 2 H+ + 2,3-Bis(3-hydroxytetradecanoyl)-beta-D-glucosaminyl 1-phosphate + UMP | cytoplasm | 3.6.1.54 | lpxH | -
Endotoxin Synthesis (myristoyl transferase) | KDO(2)-lipid IV(A) with laurate + Myristoyl-ACP (n-C14:0ACP) -> acyl carrier protein + KDO(2)-lipid (A) | cytoplasm | 2.3.1.243 | lpxM | -
heptosyltransferase I (LPS core synthesis) | ADP-L-glycero-D-manno-heptose + KDO(2)-lipid (A) -> ADP + H+ + heptosyl-kdo2-lipidA | cytoplasm | 2.4 | waaC | -
heptosyltransferase II (LPS core synthesis) | ADP-L-glycero-D-manno-heptose + heptosyl-kdo2-lipidA -> ADP + H+ + heptosyl-heptosyl-kdo2-lipidA | cytoplasm | 2 | waaF | -
LPS heptose kinase I (LPS core synthesis) | ATP + heptosyl-heptosyl-kdo2-lipidA -> ADP + H+ + phospho-heptosyl-heptosyl-kdo2-lipidA | cytoplasm | - | waaP | -
heptosyltransferase III (LPS core synthesis) | ADP-L-glycero-D-manno-heptose + phospho-heptosyl-heptosyl-kdo2-lipidA -> ADP + H+ + heptosyl-phospho-heptosyl-heptosyl-kdo2-lipidA | cytoplasm | - | waaQ | -
LPS heptose kinase II (LPS core synthesis) | ATP + heptosyl-phospho-heptosyl-heptosyl-kdo2-lipidA -> ADP + H+ + phospho-heptosyl-phospho-heptosyl-heptosyl-kdo2-lipidA | cytoplasm | - | waaY | -
3-deoxy-D-manno-octulosonic acid transferase III (LPS core biosynthesis) | CMP-3-deoxy-D-manno-octulosonate + phospho-heptosyl-phospho-heptosyl-heptosyl-kdo2-lipidA -> CMP + H+ + kdo-phospho-heptosyl-phospho-heptosyl-heptosyl-kdo2-lipidA | cytoplasm | - | waaZ | -
rhamnosyltransferase I (LPS core biosynthesis) | dTDP-L-rhamnose + kdo-phospho-heptosyl-phospho-heptosyl-heptosyl-kdo2-lipidA -> dTDP + H+ + inner core oligosaccharide lipid A (E coli) | cytoplasm | - | waaS | -
glucosyltransferase I (LPS core synthesis) | inner core oligosaccharide lipid A (E coli) + UDPglucose -> glucosyl-inner core oligosaccharide lipid A + H+ + UDP | cytoplasm | - | waaG | -
galactosyltransferase I (LPS core synthesis) | glucosyl-inner core oligosaccharide lipid A + UDPglucose -> galactosyl-glucosyl-inner core oligosaccharide lipid A + H+ + UDP | cytoplasm | - | waaB | -
glucosyltransferase II (LPS core synthesis) | galactosyl-glucosyl-inner core oligosaccharide lipid A + UDPglucose -> glucosyl-galactosyl-glucosyl-inner core oligosaccharide lipid A + H+ + UDP | cytoplasm | - | waaO | -
glucosyltransferase III (LPS core synthesis) | glucosyl-galactosyl-glucosyl-inner core oligosaccharide lipid A + UDPglucose -> glucosyl-glucosyl-galactosyl-glucosyl-inner core oligosaccharide lipid A + H+ + UDP | cytoplasm | - | waaJ | -
heptosyltransferase IV (LPS core synthesis) | ADP-L-glycero-D-manno-heptose + glucosyl-glucosyl-galactosyl-glucosyl-inner core oligosaccharide lipid A -> ADP + core oligosaccharide lipid A + H+ | cytoplasm | 2.4.1.56 | waaU | -
core oligosaccharide lipid A transport via ABC system (periplasm) | ATP [cytoplasm] + core oligosaccharide lipid A [cytoplasm] + H2O [cytoplasm] -> ADP [cytoplasm] + core oligosaccharide lipid A [periplasm] + H+ [cytoplasm] + Phosphate [cytoplasm] | several | - | msbA | -
core oligosaccharide lipid A transport via ABC system (periplasm to extracellular) | ATP [cytoplasm] + core oligosaccharide lipid A [periplasm] + H2O [cytoplasm] -> ADP [cytoplasm] + core oligosaccharide lipid A [extracellular] + H+ [cytoplasm] + Phosphate [cytoplasm] | several | - | lptA and lptB and lptC and lptF and lptG | -
core oligosaccharide lipid A:hexadecanoate transferase (n-C16:0) (extracellular membrane) | core oligosaccharide lipid A + H+ + Hexadecanoate (n-C16:0) -> H2O + hepta-acylated core oligosaccharide lipid A (E. coli) | extracellular | - | pagP | -
O16 anitgen (x4) ligase (periplasm) | core oligosaccharide lipid A + (O16 antigen)x4 undecaprenyl diphosphate -> H+ + (O16 antigen)x4 core oligosaccharide lipid A + Undecaprenyl diphosphate | periplasm | - | waaL | -
O16 antigen (x4) core oligosaccharide lipid A transport via ABC system (periplasm to extracellular) | ATP [cytoplasm] + H2O [cytoplasm] + (O16 antigen)x4 core oligosaccharide lipid A [periplasm] -> ADP [cytoplasm] + H+ [cytoplasm] + (O16 antigen)x4 core oligosaccharide lipid A [extracellular] + Phosphate [cytoplasm] | several | - | lptA and lptB and lptC and lptF and lptG | -
lipid A transport via ABC system (periplasm) | ATP [cytoplasm] + H2O [cytoplasm] + KDO(2)-lipid (A) [cytoplasm] -> ADP [cytoplasm] + H+ [cytoplasm] + KDO(2)-lipid (A) [periplasm] + Phosphate [cytoplasm] | several | - | msbA | -
lipid A transport via ABC system (periplasm to extracellular) | ATP [cytoplasm] + H2O [cytoplasm] + KDO(2)-lipid (A) [periplasm] -> ADP [cytoplasm] + H+ [cytoplasm] + KDO(2)-lipid (A) [extracellular] + Phosphate [cytoplasm] | several | - | lptA and lptB and lptC and lptF and lptG | -
Lipid A:hexadecanoate transferase (n-C16:0) (extracellular membrane) | H+ + Hexadecanoate (n-C16:0) + KDO(2)-lipid (A) -> H2O + hepta-acylated KDO(2)-lipid (A) | extracellular | - | pagP | -
phosphoethanolamine transferase (c-C16:1) | KDO(2)-lipid (A) + phosphatidylethanolamine (dihexadec-9enoyl, n-C16:1) -> 1,2-Diacyl-sn-glycerol (dihexadec-9-enoyl, n-C16:1) + phosphoethanolamine KDO(2)-lipid (A) | periplasm | - | eptB | -
phosphoethanolamine lipid A transport via ABC system (periplasm to extracellular) | ATP [cytoplasm] + phosphoethanolamine KDO(2)-lipid (A) [periplasm] + H2O [cytoplasm] -> ADP [cytoplasm] + phosphoethanolamine KDO(2)-lipid (A) [extracellular] + H+ [cytoplasm] + Phosphate [cytoplasm] | several | - | lptA and lptB and lptC and lptF and lptG | -
phosphoethanolamine transferase (c-C16:1) | KDO(2)-lipid (A) + phosphatidylethanolamine (dioctadec-11-enoyl, n-C18:1) -> 1,2-Diacyl-sn-glycerol (dioctadec-11-enoyl, n-C18:1) + phosphoethanolamine KDO(2)-lipid (A) | periplasm | - | eptB | -
Endotoxin Synthesis (palmitoleoyl ACP) | cis-hexadec-9-enoyl-[acyl-carrier protein] (n-C16:1) + KDO(2)-lipid IV(A) -> acyl carrier protein + KDO(2)-lipid IV(A) with palmitoleoyl | cytoplasm | - | lpxP | -
Endotoxin Synthesis (myristoyl transferase) | KDO(2)-lipid IV(A) with palmitoleoyl + Myristoyl-ACP (n-C14:0ACP) -> acyl carrier protein + cold adapted KDO(2)-lipid (A) | cytoplasm | - | lpxM | -
lipid (cold) A transport via ABC system (periplasm) | ATP [cytoplasm] + H2O [cytoplasm] + cold adapted KDO(2)-lipid (A) [cytoplasm] -> ADP [cytoplasm] + H+ [cytoplasm] + cold adapted KDO(2)-lipid (A) [periplasm] + Phosphate [cytoplasm] | several | - | msbA | -
cold lipid A transport via ABC system (periplasm to extracellular) | ATP [cytoplasm] + H2O [cytoplasm] + cold adapted KDO(2)-lipid (A) [periplasm] -> ADP [cytoplasm] + H+ [cytoplasm] + cold adapted KDO(2)-lipid (A) [extracellular] + Phosphate [cytoplasm] | several | - | lptA and lptB and lptC and lptF and lptG | -
rhamanosyl-N-acetylglucosamyl-undecaprenyl diphosphate O-acetyltransferase (LPS O16 antigen biosynthesis) | Acetyl-CoA + rhamanosyl-N-acetylglucosamyl-undecaprenyl diphosphate -> O-acetyl-rhamanosyl-N-acetylglucosamyl-undecaprenyl diphosphate + CoA | cytoplasm | - | wbbJ | -
glucosyltransferase I (LPS O16 antigen biosynthesis) | O-acetyl-rhamanosyl-N-acetylglucosamyl-undecaprenyl diphosphate + UDPglucose -> glucosyl-O-acetyl-rhamanosyl-N-acetylglucosamyl-undecaprenyl diphosphate + H+ + UDP | cytoplasm | - | wbbK | -
galactofuranosyltransferase (LPS O16 antigen biosynthesis) | glucosyl-O-acetyl-rhamanosyl-N-acetylglucosamyl-undecaprenyl diphosphate + UDP-D-galacto-1,4-furanose -> galactofuranosyl-glucosyl-O-acetyl-rhamanosyl-N-acetylglucosamyl-undecaprenyl diphosphate + H+ + UDP | cytoplasm | - | wbbI | -
glucosyltransferase II (LPS O16 antigen biosynthesis) | galactofuranosyl-glucosyl-O-acetyl-rhamanosyl-N-acetylglucosamyl-undecaprenyl diphosphate + UDPglucose -> H+ + O16 antigen undecaprenyl diphosphate + UDP | cytoplasm | - | - | -
O16 antigen (flippase, cytoplasm to periplasm) | O16 antigen undecaprenyl diphosphate [cytoplasm] -> O16 antigen undecaprenyl diphosphate [periplasm] | several | - | rfbX | -
O16 antigen polymerase (periplasm) | 2 O16 antigen undecaprenyl diphosphate -> H+ + (O16 antigen)x2 undecaprenyl diphosphate + Undecaprenyl diphosphate | periplasm | - | wbbH and wzzB | -
O16 antigen polymerase (periplasm) | (O16 antigen)x2 undecaprenyl diphosphate + O16 antigen undecaprenyl diphosphate -> H+ + (O16 antigen)x3 undecaprenyl diphosphate + Undecaprenyl diphosphate | periplasm | - | wbbH and wzzB | -
O16 antigen polymerase (periplasm) | (O16 antigen)x3 undecaprenyl diphosphate + O16 antigen undecaprenyl diphosphate -> H+ + (O16 antigen)x4 undecaprenyl diphosphate + Undecaprenyl diphosphate | periplasm | - | wbbH and wzzB | -
sedoheptulose 7-phosphate isomerase | Sedoheptulose 7-phosphate -> D-Glycero-D-manno-heptose 7-phosphate | cytoplasm | 5.3.1.28 | gmhA | -
D-glycero-D-manno-heptose 7-phosphate kinase | ATP + D-Glycero-D-manno-heptose 7-phosphate -> ADP + D-Glycero-D-manno-heptose 1,7-bisphosphate + H+ | cytoplasm | - | hldE | -
D-glycero-D-manno-heptose 1,7-bisphosphate phosphatase | D-Glycero-D-manno-heptose 1,7-bisphosphate + H2O -> D-Glycero-D-manno-heptose 1-phosphate + Phosphate | cytoplasm | - | gmhB | -
D-glycero-D-manno-hepose 1-phosphate adenyltransferase | ATP + D-Glycero-D-manno-heptose 1-phosphate + H+ -> ADP-D-glycero-D-manno-heptose + Diphosphate | cytoplasm | 2.7.7.70 | hldE | -
ADP-D-glycero-D-manno-heptose epimerase | ADP-D-glycero-D-manno-heptose -> ADP-L-glycero-D-manno-heptose | cytoplasm | 5.1.3.20 | rfaD | -
UDP-glucuronate C-4'' decarboxylase | NAD+ + UDP-D-glucuronate -> CO2 + NADH + UDP-4-keto-pyranose | cytoplasm | 1.1.1.305 | arnA | -
UDP-4''-ketopentose:UDP-4-amino-4-deoxy-L-arabinose aminotransferase | L-Glutamate + UDP-4-keto-pyranose <-> 2-Oxoglutarate + uridine 5''-diphospho-{beta}-4-deoxy-4-amino-L-arabinose | cytoplasm | 2.6.1.87 | arnB | -
UDP-L-Ara4N formyltransferase | 10-Formyltetrahydrofolate + uridine 5''-diphospho-{beta}-4-deoxy-4-amino-L-arabinose -> H+ + 5,6,7,8-Tetrahydrofolate + uridine 5''-diphospho-{beta}-4-deoxy-4-formamido-L-arabinose | cytoplasm | 2.1.2.13 | arnA | -

Genes: lptA, lptB, lptC, lptF, lptG, rfaD, lpxT, msbA, waaL, wzyE, wzzE, wzxE, lpxL, lpxM, lpxP, waaB, waaG, waaO, waaJ, hldE, gmhB, waaP, waaY, waaC, waaF, waaQ, waaU, kdsB, kdsC, kdsA, arnT, pagP, lpxB, waaA, waaZ, wbbH, wzzB, wbbJ, rfbX, wbbI, wbbK, eptB, waaS, gmhA, lpxK, lpxD, acpP, lpxA, arnA, arnB, lpxC, arnE, arnF, arnD, arnC, lpxH